A KEGG organism pathway
Organism: Candidatus Blochmanniella chromaiodes (Prokaryotes > Bacteria > Enterobacteria > Blochmanniella)
Projected from a reference pathway through KEGG orthologs, so not all of it need apply to this organism.

Reaction sequence 1:
(1) ADP => dADP. dADP + Thioredoxin disulfide + H2O <=> Thioredoxin + ADP (R02017, EC 1.17.4.1). Catalysed by ribonucleoside-diphosphate reductase alpha chain: nrdA (BCHRO640_509); ribonucleoside-diphosphate reductase beta chain: nrdB (BCHRO640_510).
(2) dADP <=> dATP. ATP + dADP <=> ADP + dATP (R01137, EC 2.7.4.6). Catalysed by nucleoside-diphosphate kinase: ndk (BCHRO640_567).
(3) New starting compound: GDP => dGDP. dGDP + Thioredoxin disulfide + H2O <=> GDP + Thioredoxin (R02019, EC 1.17.4.1). Catalysed by ribonucleoside-diphosphate reductase alpha chain: nrdA; ribonucleoside-diphosphate reductase beta chain: nrdB.
(4) dGDP <=> dGTP. ATP + dGDP <=> ADP + dGTP (R01857, EC 2.7.4.6). Catalysed by nucleoside-diphosphate kinase: ndk.
(5) New starting compound: CDP => dCDP. dCDP + Thioredoxin disulfide + H2O <=> Thioredoxin + CDP (R02024, EC 1.17.4.1). Catalysed by ribonucleoside-diphosphate reductase alpha chain: nrdA; ribonucleoside-diphosphate reductase beta chain: nrdB.
(6) dCDP <=> dCTP. ATP + dCDP <=> ADP + dCTP (R02326, EC 2.7.4.6). Catalysed by nucleoside-diphosphate kinase: ndk.
(7) New starting compound: UDP <=> dUDP. dUDP + Thioredoxin disulfide + H2O <=> Thioredoxin + UDP (R02018, EC 1.17.4.1). Catalysed by ribonucleoside-diphosphate reductase alpha chain: nrdA; ribonucleoside-diphosphate reductase beta chain: nrdB.
(8) dUDP <=> dUTP. ATP + dUDP <=> ADP + dUTP (R02331, EC 2.7.4.6). Catalysed by nucleoside-diphosphate kinase: ndk.

Reaction sequence 2:
(1) IMP => Xanthosine 5'-phosphate. IMP + NAD+ + H2O <=> Xanthosine 5'-phosphate + NADH + H+ (R01130, EC 1.1.1.205). Catalysed by IMP dehydrogenase: guaB (BCHRO640_561).
(2) Xanthosine 5'-phosphate => GMP. ATP + Xanthosine 5'-phosphate + Ammonia <=> AMP + Diphosphate + GMP (R01230, EC 6.3.5.2). Catalysed by GMP synthase (glutamine-hydrolysing): guaA (BCHRO640_560). Alternatively: ATP + Xanthosine 5'-phosphate + L-Glutamine + H2O <=> AMP + Diphosphate + GMP + L-Glutamate (R01231, EC 6.3.5.2). Catalysed by GMP synthase (glutamine-hydrolysing): guaA.
(3) GMP <=> GDP. ATP + GMP <=> ADP + GDP (R00332, EC 2.7.4.8). Catalysed by guanylate kinase: gmk (BCHRO640_664).
(4) GDP <=> GTP. ATP + GDP <=> ADP + GTP (R00330, EC 2.7.4.6). Catalysed by nucleoside-diphosphate kinase: ndk.

Reaction sequence 3:
(1) UMP <=> UDP. ATP + UMP <=> ADP + UDP (R00158, EC 2.7.4.22). Catalysed by uridylate kinase: pyrH (BCHRO640_288).
(2) UDP <=> UTP. ATP + UDP <=> ADP + UTP (R00156, EC 2.7.4.6). Catalysed by nucleoside-diphosphate kinase: ndk.
(3) UTP => CTP. ATP + UTP + Ammonia <=> ADP + Orthophosphate + CTP (R00571, EC 6.3.4.2). Catalysed by CTP synthase: pyrG (BCHRO640_162). Alternatively: ATP + UTP + L-Glutamine + H2O <=> ADP + Orthophosphate + CTP + L-Glutamate (R00573, EC 6.3.4.2). Catalysed by CTP synthase: pyrG.
(4) CTP <=> CDP. ATP + CDP <=> ADP + CTP (R00570, EC 2.7.4.6). Catalysed by nucleoside-diphosphate kinase: ndk.

Reaction sequence 4:
(1) IMP => N6-(1,2-Dicarboxyethyl)-AMP. GTP + IMP + L-Aspartate <=> GDP + Orthophosphate + N6-(1,2-Dicarboxyethyl)-AMP (R01135, EC 6.3.4.4). Catalysed by adenylosuccinate synthase: purA (BCHRO640_085).
(2) N6-(1,2-Dicarboxyethyl)-AMP => AMP. N6-(1,2-Dicarboxyethyl)-AMP <=> Fumarate + AMP (R01083, EC 4.3.2.2). Catalysed by adenylosuccinate lyase: purB (BCHRO640_416).
(3) AMP <=> ADP. ATP + AMP <=> 2 ADP (R00127, EC 2.7.4.3). Catalysed by adenylate kinase: adk (BCHRO640_319).
(4) ADP <=> ATP. ATP + NDP <=> ADP + Nucleoside triphosphate (R00331, EC 2.7.4.6). Catalysed by nucleoside-diphosphate kinase: ndk.

Reaction sequence 5 (genes listed for only part of it):
(1) UDP <=> dUDP. Reaction R02018 (nrdA, nrdB), as in step 7 of reaction sequence 1.
(2) dUDP <=> dUTP. Reaction R02331 (ndk), as in step 8 of reaction sequence 1.
(3) dUTP => dUMP. dUTP + H2O <=> dUMP + Diphosphate (R02100, EC 3.6.1.23). Catalysed by dUTP diphosphatase: dut (BCHRO640_660).
(4) dUMP => dTMP. Reaction R02101 or R06613. No gene is listed for this step.
(5) dTMP => dTDP. ATP + dTMP <=> ADP + dTDP (R02094, EC 2.7.4.9). Catalysed by dTMP kinase: tmk (BCHRO640_424).
(6) dTDP <=> dTTP. ATP + dTDP <=> ADP + dTTP (R02093, EC 2.7.4.6). Catalysed by nucleoside-diphosphate kinase: ndk.

Further reactions:
  Adenine <=> AMP. AMP + Diphosphate <=> Adenine + 5-Phospho-alpha-D-ribose 1-diphosphate (R00190, EC 2.4.2.7). Catalysed by adenine phosphoribosyltransferase: apt (BCHRO640_317).
  dGMP <=> dGDP. ATP + dGMP <=> ADP + dGDP (R02090, EC 2.7.4.8). Catalysed by guanylate kinase: gmk.
  Uracil => UMP. UMP + Diphosphate <=> Uracil + 5-Phospho-alpha-D-ribose 1-diphosphate (R00966, EC 2.4.2.9). Catalysed by uracil phosphoribosyltransferase: upp (BCHRO640_553).
  Uridine <=> Uracil. Uridine + Orthophosphate <=> Uracil + alpha-D-Ribose 1-phosphate (R01876, EC 2.4.2.3). Catalysed by uridine phosphorylase: udp (BCHRO640_674).
  CMP <=> CDP. ATP + CMP <=> ADP + CDP (R00512, EC 2.7.4.25). Catalysed by CMP/dCMP kinase: cmk (BCHRO640_403).
  dUMP => dUDP. ATP + dUMP <=> ADP + dUDP (R02098, EC 2.7.4.9). Catalysed by dTMP kinase: tmk.
  Deoxyuridine => dUMP. ATP + Deoxyuridine <=> ADP + dUMP (R02099, EC 2.7.1.21). Catalysed by thymidine kinase: tdk (BCHRO640_459).
  dCMP <=> dCDP. ATP + dCMP <=> ADP + dCDP (R01665, EC 2.7.4.25). Catalysed by CMP/dCMP kinase: cmk.
  Thymidine => dTMP. ATP + Thymidine <=> ADP + dTMP (R01567, EC 2.7.1.21). Catalysed by thymidine kinase: tdk.
  dIDP <=> dITP. ATP + dIDP <=> ADP + dITP (R03530, EC 2.7.4.6). Catalysed by nucleoside-diphosphate kinase: ndk.
  IDP <=> ITP. ATP + IDP <=> ADP + ITP (R00722, EC 2.7.4.6). Catalysed by nucleoside-diphosphate kinase: ndk.
  dAMP <=> dADP. ATP + dAMP <=> ADP + dADP (R01547, EC 2.7.4.3). Catalysed by adenylate kinase: adk.

Name of this pathway: Nucleotide metabolism - Candidatus Blochmanniella chromaiodes
KEGG pathway bchr01232
Class: Pathway map

Modules complete in this genome:
  Adenine ribonucleotide biosynthesis, IMP => ADP,ATP (M00049)
  Guanine ribonucleotide biosynthesis, IMP => GDP,GTP (M00050)
  Pyrimidine ribonucleotide biosynthesis, UMP => UDP/UTP,CDP/CTP (M00052)
  Deoxyribonucleotide biosynthesis, ADP/GDP/CDP/UDP => dATP/dGTP/dCTP/dUTP (M00053)
